One subsystem of Male whole body metabolic reconstruction, Harvetta. (Digital-Metabolic-Twin-Centre/gpuGEM), a genome-scale metabolic model of Homo sapiens: 200 reactions and 13 genes (part 1 of 2).

- H2O + NAD + Allysine => 2 Hydrogen Ion + Aminoadipic acid + NADH in the cytosol. L-2-Aminoadipate-6-Semialdehyde:NAD+ 6-Oxidoreductase Lysine Degradation (EC 1.2.1.31), encoded by ALDH7A1.
- Hydrogen Ion + "3-Hydroxy-N6,N6,N6-trimethyl-L-lysine" => Glycine + 4-Trimethylammoniobutanal in the cytosol. Glycine Hydroxymethyltransferase (EC 4.1.2.-), encoded by SHMT1 or SHMT1.
- H2O + NAD + 4-Trimethylammoniobutanal => 2 Hydrogen Ion + NADH + 4-Trimethylammoniobutanoic acid in the cytosol. 4-Trimethylaminobutyraldehyde Dehydrogenase (EC 1.2.1.47), encoded by ALDH9A1.
- L-Lysine + Carbamoyl phosphate <=> Hydrogen Ion + Phosphate + Homocitrulline in the cytosol. Formation of Homocitrulline, no gene assigned.
- Aminoadipic acid + Oxoglutaric acid <=> Oxoadipic acid + L-Glutamic acid in the mitochondrion. L-2-Aminoadipate:2-Oxoglutarate Aminotransferase Lysine Biosynthesis Lysine Degradation (EC 2.6.1.39), encoded by AADAT.
- NAD + Oxoadipic acid + CoA => NADH + CO2 + Glutaryl-CoA in the mitochondrion. "2-Oxoadipate:Lipoamde 2-Oxidoreductase (Decarboxylating And Acceptor-Succinylating), Mitochondrial" (EC 1.2.1.52, 1.2.4.2, 1.8.1.4, 2.3.1.61), encoded by (OGDH and DLD and PDHX and DLST) or (OGDH and DLD and PDHX and DLST).
- H2O + NAD + Saccharopine <=> Hydrogen Ion + NADH + L-Glutamic acid + Allysine in the mitochondrion. "N6- (L-1, 3-Dicarboxypropyl)-L-Lysine:NAD+ Oxidoreductase" (EC 1.5.1.9), encoded by AASS.
- Hydrogen Ion + NADPH + Oxoglutaric acid + L-Lysine => H2O + NADP + Saccharopine in the mitochondrion. "Saccharopine Dehydrogenase (NADP, L-Lysine Forming), Mitochondrial" (EC 1.5.1.8), encoded by AASS.
- H2O + NADP + Saccharopine => Hydrogen Ion + NADPH + L-Glutamic acid + Allysine in the mitochondrion. "Saccharopine Dehydrogenase (NAD, L-Glutamate Forming), Mitochondrial" (EC 1.5.1.10, 1.5.1.9), encoded by AASS.
- H2O + NAD + Allysine => 2 Hydrogen Ion + Aminoadipic acid + NADH in the cytosol. L-2-Aminoadipate-6-Semialdehyde:NAD+ 6-Oxidoreductase Lysine Degradation (EC 1.2.1.31), encoded by ALDH7A1.
- Hydrogen Ion + NADH + Oxoadipic acid <=> NAD + 2-Hydroxyadipic Acid in the cytosol. Hydroxylation of 2-Oxoadipate, no gene assigned.
- L-Lysine + Carbamoyl phosphate <=> Hydrogen Ion + Phosphate + Homocitrulline in the cytosol. Formation of Homocitrulline, no gene assigned.
- Hydrogen Ion + "3-Hydroxy-N6,N6,N6-trimethyl-L-lysine" => Glycine + 4-Trimethylammoniobutanal in the cytosol. Glycine Hydroxymethyltransferase (EC 4.1.2.-), encoded by SHMT1 or SHMT1.
- H2O + NAD + 4-Trimethylammoniobutanal => 2 Hydrogen Ion + NADH + 4-Trimethylammoniobutanoic acid in the cytosol. 4-Trimethylaminobutyraldehyde Dehydrogenase (EC 1.2.1.47), encoded by ALDH9A1.
- Oxygen + Oxoglutaric acid + 4-Trimethylammoniobutanoic acid => CO2 + L-Carnitine + Succinic acid in the cytosol. "4-Trimethylammoniobutanoate, 2-Oxoglutarate:Oxygen Oxidoreductase (3-Hydroxylating)" (EC 1.14.11.1), encoded by BBOX1.
- Acetyl-CoA + L-Lysine => Hydrogen Ion + CoA + Acetyl-L-Lysine in the mitochondrion. Acetylation of Lysine, no gene assigned.
- Aminoadipic acid + Oxoglutaric acid <=> Oxoadipic acid + L-Glutamic acid in the cytosol. "2-Aminoadipate Transaminase, Irreversible" (EC 2.6.1.39), encoded by AADAT or AADAT.
- NAD + Oxoadipic acid + CoA => NADH + CO2 + Glutaryl-CoA in the mitochondrion. "2-Oxoadipate:Lipoamde 2-Oxidoreductase (Decarboxylating And Acceptor-Succinylating), Mitochondrial" (EC 1.2.1.52, 1.2.4.2, 1.8.1.4, 2.3.1.61), encoded by (OGDH and DLD and PDHX and DLST) or (OGDH and DLD and PDHX and DLST).
- H2O + Acetyl-L-Lysine <=> Acetic acid + L-Lysine in the cytosol. Hydrolysis of Acetyl-Lysine, no gene assigned.
- NAD + Oxoadipic acid + CoA => NADH + CO2 + Glutaryl-CoA in the mitochondrion. "2-Oxoadipate:Lipoamde 2-Oxidoreductase (Decarboxylating And Acceptor-Succinylating), Mitochondrial" (EC 1.2.1.52, 1.2.4.2, 1.8.1.4, 2.3.1.61), encoded by (OGDH and DLD and PDHX and DLST) or (OGDH and DLD and PDHX and DLST).
- Glutaryl-CoA + FAD => FADH + Trans-Delta-2-Glutaryl Coenzyme A in the mitochondrion. "Acyl Coenzyme A Dehydrogenase for Glutaryl Coenzyme A, Forming Trans-Delta-2-Glutaryl Coenzyme A", no gene assigned.
- H2O + Trans-Delta-2-Glutaryl Coenzyme A => 3-Hydroxy-Glutaryl Coenzyme A in the mitochondrion. "Acyl Coenzyme A Dehydrogenase for Glutaryl Coenzyme A, Forming 3-Hydroxy-Glutaryl Coenzyme A", no gene assigned.
- H2O + 3-Hydroxy-Glutaryl Coenzyme A => Hydrogen Ion + CoA + 3-Hydroxy-Glutarate in the mitochondrion. Formation of 3-Hydroxy-Glutarate, no gene assigned.
- H2O + Acetyl-L-Lysine <=> Acetic acid + L-Lysine in the cytosol. Hydrolysis of Acetyl-Lysine, no gene assigned.
- L-Lysine + Carbamoyl phosphate <=> Hydrogen Ion + Phosphate + Homocitrulline in the cytosol. Formation of Homocitrulline, no gene assigned.
- Hydrogen Ion + "3-Hydroxy-N6,N6,N6-trimethyl-L-lysine" => Glycine + 4-Trimethylammoniobutanal in the cytosol. Glycine Hydroxymethyltransferase (EC 4.1.2.-), encoded by SHMT1 or SHMT1.
- H2O + NAD + 4-Trimethylammoniobutanal => 2 Hydrogen Ion + NADH + 4-Trimethylammoniobutanoic acid in the cytosol. 4-Trimethylaminobutyraldehyde Dehydrogenase (EC 1.2.1.47), encoded by ALDH9A1.
- Oxygen + H2O + L-Lysine => Hydrogen peroxide + Ammonia + 2-Keto-6-aminocaproate in the compartment x. "Transport of L-Lysine Oxidase, Peroxisomal" (EC 1.4.3.14), no gene assigned.
- 2-Keto-6-aminocaproate => D-1-Piperideine-2-Carboxylic Acid + H2O in the compartment x. Ppd2Cspp, no gene assigned.
- Hydrogen Ion + D-1-Piperideine-2-Carboxylic Acid + NADH => L-Pipecolic acid + NAD in the compartment x. "Delta1-Piperideine-2-Carboxylate Reductase, Perixosomal" (EC 1.5.1.1, 1.5.1.21), no gene assigned.
- L-Pipecolic acid + Oxygen => Hydrogen Ion + Hydrogen peroxide + "(S)-2,3,4,5-Tetrahydropiperidine-2-carboxylate" in the compartment x. "L-Pipecolate Oxidase, Peroxisomal" (EC 1.5.3.7), encoded by PIPOX.
- L-Lysine + Carbamoyl phosphate <=> Hydrogen Ion + Phosphate + Homocitrulline in the cytosol. Formation of Homocitrulline, no gene assigned.
- H2O + Hydrogen Ion + "(S)-2,3,4,5-Tetrahydropiperidine-2-carboxylate" <=> Allysine in the cytosol. Dopamine Beta-Monooxygenase (EC 1.14.17.1), no gene assigned.
- H2O + NAD + Allysine => 2 Hydrogen Ion + Aminoadipic acid + NADH in the cytosol. L-2-Aminoadipate-6-Semialdehyde:NAD+ 6-Oxidoreductase Lysine Degradation (EC 1.2.1.31), encoded by ALDH7A1.
- Aminoadipic acid [cytosol] + Oxoglutaric acid [mitochondrion] => Aminoadipic acid [mitochondrion] + Oxoglutaric acid [cytosol]. L-2-Aminoadipate Shuttle (Cytosol/Mitochondria), encoded by SLC25A21.
- Aminoadipic acid + Oxoglutaric acid <=> Oxoadipic acid + L-Glutamic acid in the mitochondrion. L-2-Aminoadipate:2-Oxoglutarate Aminotransferase Lysine Biosynthesis Lysine Degradation (EC 2.6.1.39), encoded by AADAT.
- NAD + Oxoadipic acid + CoA => NADH + CO2 + Glutaryl-CoA in the mitochondrion. "2-Oxoadipate:Lipoamde 2-Oxidoreductase (Decarboxylating And Acceptor-Succinylating), Mitochondrial" (EC 1.2.1.52, 1.2.4.2, 1.8.1.4, 2.3.1.61), encoded by (OGDH and DLD and PDHX and DLST) or (OGDH and DLD and PDHX and DLST).
- H2O + NAD + Saccharopine <=> Hydrogen Ion + NADH + L-Glutamic acid + Allysine in the mitochondrion. "N6- (L-1, 3-Dicarboxypropyl)-L-Lysine:NAD+ Oxidoreductase" (EC 1.5.1.9), encoded by AASS.
- H2O + NAD + Allysine => 2 Hydrogen Ion + Aminoadipic acid + NADH in the mitochondrion. "L-Aminoadipate-Semialdehyde Dehydrogenase (NADH), Mitochondrial" (EC 1.2.1.31), no gene assigned.
- Hydrogen Ion + NADPH + Oxoglutaric acid + L-Lysine => H2O + NADP + Saccharopine in the mitochondrion. "Saccharopine Dehydrogenase (NADP, L-Lysine Forming), Mitochondrial" (EC 1.5.1.8), encoded by AASS.
- H2O + NADP + Saccharopine => Hydrogen Ion + NADPH + L-Glutamic acid + Allysine in the mitochondrion. "Saccharopine Dehydrogenase (NAD, L-Glutamate Forming), Mitochondrial" (EC 1.5.1.10, 1.5.1.9), encoded by AASS.
- Oxygen + Oxoglutaric acid + 4-Trimethylammoniobutanoic acid => CO2 + L-Carnitine + Succinic acid in the cytosol. "4-Trimethylammoniobutanoate, 2-Oxoglutarate:Oxygen Oxidoreductase (3-Hydroxylating)" (EC 1.14.11.1), encoded by BBOX1.
- Oxygen + Oxoglutaric acid + "N6,N6,N6-Trimethyl-L-lysine" => CO2 + Succinic acid + "3-Hydroxy-N6,N6,N6-trimethyl-L-lysine" in the cytosol. Trimethyllysine Dioxygenase (EC 1.14.11.8), encoded by TMLHE.
- Hydrogen Ion + "3-Hydroxy-N6,N6,N6-trimethyl-L-lysine" => Glycine + 4-Trimethylammoniobutanal in the cytosol. Glycine Hydroxymethyltransferase (EC 4.1.2.-), encoded by SHMT1 or SHMT1.
- H2O + NAD + 4-Trimethylammoniobutanal => 2 Hydrogen Ion + NADH + 4-Trimethylammoniobutanoic acid in the cytosol. 4-Trimethylaminobutyraldehyde Dehydrogenase (EC 1.2.1.47), encoded by ALDH9A1.
- NAD + Oxoadipic acid + CoA => NADH + CO2 + Glutaryl-CoA in the mitochondrion. "2-Oxoadipate:Lipoamde 2-Oxidoreductase (Decarboxylating And Acceptor-Succinylating), Mitochondrial" (EC 1.2.1.52, 1.2.4.2, 1.8.1.4, 2.3.1.61), encoded by (OGDH and DLD and PDHX and DLST) or (OGDH and DLD and PDHX and DLST).
- H2O + Acetyl-L-Lysine <=> Acetic acid + L-Lysine in the cytosol. Hydrolysis of Acetyl-Lysine, no gene assigned.
- NAD + Oxoadipic acid + CoA => NADH + CO2 + Glutaryl-CoA in the mitochondrion. "2-Oxoadipate:Lipoamde 2-Oxidoreductase (Decarboxylating And Acceptor-Succinylating), Mitochondrial" (EC 1.2.1.52, 1.2.4.2, 1.8.1.4, 2.3.1.61), encoded by (OGDH and DLD and PDHX and DLST) or (OGDH and DLD and PDHX and DLST).
- NAD + Oxoadipic acid + CoA => NADH + CO2 + Glutaryl-CoA in the mitochondrion. "2-Oxoadipate:Lipoamde 2-Oxidoreductase (Decarboxylating And Acceptor-Succinylating), Mitochondrial" (EC 1.2.1.52, 1.2.4.2, 1.8.1.4, 2.3.1.61), encoded by (OGDH and DLD and PDHX and DLST) or (OGDH and DLD and PDHX and DLST).
- H2O + Acetyl-L-Lysine <=> Acetic acid + L-Lysine in the cytosol. Hydrolysis of Acetyl-Lysine, no gene assigned.
- NAD + Oxoadipic acid + CoA => NADH + CO2 + Glutaryl-CoA in the mitochondrion. "2-Oxoadipate:Lipoamde 2-Oxidoreductase (Decarboxylating And Acceptor-Succinylating), Mitochondrial" (EC 1.2.1.52, 1.2.4.2, 1.8.1.4, 2.3.1.61), encoded by (OGDH and DLD and PDHX and DLST) or (OGDH and DLD and PDHX and DLST).
- L-Lysine + Carbamoyl phosphate <=> Hydrogen Ion + Phosphate + Homocitrulline in the cytosol. Formation of Homocitrulline, no gene assigned.
- Hydrogen Ion + "3-Hydroxy-N6,N6,N6-trimethyl-L-lysine" => Glycine + 4-Trimethylammoniobutanal in the cytosol. Glycine Hydroxymethyltransferase (EC 4.1.2.-), encoded by SHMT1 or SHMT1.
- H2O + NAD + 4-Trimethylammoniobutanal => 2 Hydrogen Ion + NADH + 4-Trimethylammoniobutanoic acid in the cytosol. 4-Trimethylaminobutyraldehyde Dehydrogenase (EC 1.2.1.47), encoded by ALDH9A1.
- Oxygen + Oxoglutaric acid + 4-Trimethylammoniobutanoic acid => CO2 + L-Carnitine + Succinic acid in the cytosol. "4-Trimethylammoniobutanoate, 2-Oxoglutarate:Oxygen Oxidoreductase (3-Hydroxylating)" (EC 1.14.11.1), encoded by BBOX1.
- H2O + Acetyl-L-Lysine <=> Acetic acid + L-Lysine in the cytosol. Hydrolysis of Acetyl-Lysine, no gene assigned.
- NAD + Oxoadipic acid + CoA => NADH + CO2 + Glutaryl-CoA in the mitochondrion. "2-Oxoadipate:Lipoamde 2-Oxidoreductase (Decarboxylating And Acceptor-Succinylating), Mitochondrial" (EC 1.2.1.52, 1.2.4.2, 1.8.1.4, 2.3.1.61), encoded by (OGDH and DLD and PDHX and DLST) or (OGDH and DLD and PDHX and DLST).
- NAD + Oxoadipic acid + CoA => NADH + CO2 + Glutaryl-CoA in the mitochondrion. "2-Oxoadipate:Lipoamde 2-Oxidoreductase (Decarboxylating And Acceptor-Succinylating), Mitochondrial" (EC 1.2.1.52, 1.2.4.2, 1.8.1.4, 2.3.1.61), encoded by (OGDH and DLD and PDHX and DLST) or (OGDH and DLD and PDHX and DLST).
- NAD + Oxoadipic acid + CoA => NADH + CO2 + Glutaryl-CoA in the mitochondrion. "2-Oxoadipate:Lipoamde 2-Oxidoreductase (Decarboxylating And Acceptor-Succinylating), Mitochondrial" (EC 1.2.1.52, 1.2.4.2, 1.8.1.4, 2.3.1.61), encoded by (OGDH and DLD and PDHX and DLST) or (OGDH and DLD and PDHX and DLST).
- NAD + Oxoadipic acid + CoA => NADH + CO2 + Glutaryl-CoA in the mitochondrion. "2-Oxoadipate:Lipoamde 2-Oxidoreductase (Decarboxylating And Acceptor-Succinylating), Mitochondrial" (EC 1.2.1.52, 1.2.4.2, 1.8.1.4, 2.3.1.61), encoded by (OGDH and DLD and PDHX and DLST) or (OGDH and DLD and PDHX and DLST).
- NAD + Oxoadipic acid + CoA => NADH + CO2 + Glutaryl-CoA in the mitochondrion. "2-Oxoadipate:Lipoamde 2-Oxidoreductase (Decarboxylating And Acceptor-Succinylating), Mitochondrial" (EC 1.2.1.52, 1.2.4.2, 1.8.1.4, 2.3.1.61), encoded by (OGDH and DLD and PDHX and DLST) or (OGDH and DLD and PDHX and DLST).
- Oxygen + Oxoglutaric acid + "N6,N6,N6-Trimethyl-L-lysine" => CO2 + Succinic acid + "3-Hydroxy-N6,N6,N6-trimethyl-L-lysine" in the cytosol. Trimethyllysine Dioxygenase (EC 1.14.11.8), encoded by TMLHE.
- Oxygen + Oxoglutaric acid + "N6,N6,N6-Trimethyl-L-lysine" => CO2 + Succinic acid + "3-Hydroxy-N6,N6,N6-trimethyl-L-lysine" in the cytosol. Trimethyllysine Dioxygenase (EC 1.14.11.8), encoded by TMLHE.
- Oxygen + Oxoglutaric acid + "N6,N6,N6-Trimethyl-L-lysine" => CO2 + Succinic acid + "3-Hydroxy-N6,N6,N6-trimethyl-L-lysine" in the cytosol. Trimethyllysine Dioxygenase (EC 1.14.11.8), encoded by TMLHE.
- Hydrogen Ion + "3-Hydroxy-N6,N6,N6-trimethyl-L-lysine" => Glycine + 4-Trimethylammoniobutanal in the cytosol. Glycine Hydroxymethyltransferase (EC 4.1.2.-), encoded by SHMT1 or SHMT1.
- H2O + NAD + 4-Trimethylammoniobutanal => 2 Hydrogen Ion + NADH + 4-Trimethylammoniobutanoic acid in the cytosol. 4-Trimethylaminobutyraldehyde Dehydrogenase (EC 1.2.1.47), encoded by ALDH9A1.
- Oxygen + Oxoglutaric acid + 4-Trimethylammoniobutanoic acid => CO2 + L-Carnitine + Succinic acid in the cytosol. "4-Trimethylammoniobutanoate, 2-Oxoglutarate:Oxygen Oxidoreductase (3-Hydroxylating)" (EC 1.14.11.1), encoded by BBOX1.
- Oxygen + Oxoglutaric acid + "N6,N6,N6-Trimethyl-L-lysine" => CO2 + Succinic acid + "3-Hydroxy-N6,N6,N6-trimethyl-L-lysine" in the cytosol. Trimethyllysine Dioxygenase (EC 1.14.11.8), encoded by TMLHE.
- Hydrogen Ion + "3-Hydroxy-N6,N6,N6-trimethyl-L-lysine" => Glycine + 4-Trimethylammoniobutanal in the cytosol. Glycine Hydroxymethyltransferase (EC 4.1.2.-), encoded by SHMT1 or SHMT1.
- H2O + NAD + 4-Trimethylammoniobutanal => 2 Hydrogen Ion + NADH + 4-Trimethylammoniobutanoic acid in the cytosol. 4-Trimethylaminobutyraldehyde Dehydrogenase (EC 1.2.1.47), encoded by ALDH9A1.
- Oxygen + Oxoglutaric acid + 4-Trimethylammoniobutanoic acid => CO2 + L-Carnitine + Succinic acid in the cytosol. "4-Trimethylammoniobutanoate, 2-Oxoglutarate:Oxygen Oxidoreductase (3-Hydroxylating)" (EC 1.14.11.1), encoded by BBOX1.
- Oxygen + Oxoglutaric acid + "N6,N6,N6-Trimethyl-L-lysine" => CO2 + Succinic acid + "3-Hydroxy-N6,N6,N6-trimethyl-L-lysine" in the cytosol. Trimethyllysine Dioxygenase (EC 1.14.11.8), encoded by TMLHE.
- Hydrogen Ion + "3-Hydroxy-N6,N6,N6-trimethyl-L-lysine" => Glycine + 4-Trimethylammoniobutanal in the cytosol. Glycine Hydroxymethyltransferase (EC 4.1.2.-), encoded by SHMT1 or SHMT1.
- H2O + NAD + 4-Trimethylammoniobutanal => 2 Hydrogen Ion + NADH + 4-Trimethylammoniobutanoic acid in the cytosol. 4-Trimethylaminobutyraldehyde Dehydrogenase (EC 1.2.1.47), encoded by ALDH9A1.
- Oxygen + Oxoglutaric acid + 4-Trimethylammoniobutanoic acid => CO2 + L-Carnitine + Succinic acid in the cytosol. "4-Trimethylammoniobutanoate, 2-Oxoglutarate:Oxygen Oxidoreductase (3-Hydroxylating)" (EC 1.14.11.1), encoded by BBOX1.
- Oxygen + Oxoglutaric acid + "N6,N6,N6-Trimethyl-L-lysine" => CO2 + Succinic acid + "3-Hydroxy-N6,N6,N6-trimethyl-L-lysine" in the cytosol. Trimethyllysine Dioxygenase (EC 1.14.11.8), encoded by TMLHE.
- Hydrogen Ion + "3-Hydroxy-N6,N6,N6-trimethyl-L-lysine" => Glycine + 4-Trimethylammoniobutanal in the cytosol. Glycine Hydroxymethyltransferase (EC 4.1.2.-), encoded by SHMT1 or SHMT1.
- H2O + NAD + 4-Trimethylammoniobutanal => 2 Hydrogen Ion + NADH + 4-Trimethylammoniobutanoic acid in the cytosol. 4-Trimethylaminobutyraldehyde Dehydrogenase (EC 1.2.1.47), encoded by ALDH9A1.
- Oxygen + Oxoglutaric acid + 4-Trimethylammoniobutanoic acid => CO2 + L-Carnitine + Succinic acid in the cytosol. "4-Trimethylammoniobutanoate, 2-Oxoglutarate:Oxygen Oxidoreductase (3-Hydroxylating)" (EC 1.14.11.1), encoded by BBOX1.
- Oxygen + Oxoglutaric acid + "N6,N6,N6-Trimethyl-L-lysine" => CO2 + Succinic acid + "3-Hydroxy-N6,N6,N6-trimethyl-L-lysine" in the cytosol. Trimethyllysine Dioxygenase (EC 1.14.11.8), encoded by TMLHE.
- Hydrogen Ion + "3-Hydroxy-N6,N6,N6-trimethyl-L-lysine" => Glycine + 4-Trimethylammoniobutanal in the cytosol. Glycine Hydroxymethyltransferase (EC 4.1.2.-), encoded by SHMT1 or SHMT1.
- H2O + NAD + 4-Trimethylammoniobutanal => 2 Hydrogen Ion + NADH + 4-Trimethylammoniobutanoic acid in the cytosol. 4-Trimethylaminobutyraldehyde Dehydrogenase (EC 1.2.1.47), encoded by ALDH9A1.
- Oxygen + Oxoglutaric acid + 4-Trimethylammoniobutanoic acid => CO2 + L-Carnitine + Succinic acid in the cytosol. "4-Trimethylammoniobutanoate, 2-Oxoglutarate:Oxygen Oxidoreductase (3-Hydroxylating)" (EC 1.14.11.1), encoded by BBOX1.
- Oxygen + Oxoglutaric acid + "N6,N6,N6-Trimethyl-L-lysine" => CO2 + Succinic acid + "3-Hydroxy-N6,N6,N6-trimethyl-L-lysine" in the cytosol. Trimethyllysine Dioxygenase (EC 1.14.11.8), encoded by TMLHE.
- Oxygen + Oxoglutaric acid + "N6,N6,N6-Trimethyl-L-lysine" => CO2 + Succinic acid + "3-Hydroxy-N6,N6,N6-trimethyl-L-lysine" in the cytosol. Trimethyllysine Dioxygenase (EC 1.14.11.8), encoded by TMLHE.
- Hydrogen Ion + "3-Hydroxy-N6,N6,N6-trimethyl-L-lysine" => Glycine + 4-Trimethylammoniobutanal in the cytosol. Glycine Hydroxymethyltransferase (EC 4.1.2.-), encoded by SHMT1 or SHMT1.
- H2O + NAD + 4-Trimethylammoniobutanal => 2 Hydrogen Ion + NADH + 4-Trimethylammoniobutanoic acid in the cytosol. 4-Trimethylaminobutyraldehyde Dehydrogenase (EC 1.2.1.47), encoded by ALDH9A1.
- Oxygen + Oxoglutaric acid + "N6,N6,N6-Trimethyl-L-lysine" => CO2 + Succinic acid + "3-Hydroxy-N6,N6,N6-trimethyl-L-lysine" in the cytosol. Trimethyllysine Dioxygenase (EC 1.14.11.8), encoded by TMLHE.
- Hydrogen Ion + "3-Hydroxy-N6,N6,N6-trimethyl-L-lysine" => Glycine + 4-Trimethylammoniobutanal in the cytosol. Glycine Hydroxymethyltransferase (EC 4.1.2.-), encoded by SHMT1 or SHMT1.
- H2O + NAD + 4-Trimethylammoniobutanal => 2 Hydrogen Ion + NADH + 4-Trimethylammoniobutanoic acid in the cytosol. 4-Trimethylaminobutyraldehyde Dehydrogenase (EC 1.2.1.47), encoded by ALDH9A1.
- Hydrogen Ion + NADH + Oxoadipic acid <=> NAD + 2-Hydroxyadipic Acid in the cytosol. Hydroxylation of 2-Oxoadipate, no gene assigned.
- Oxygen + Oxoglutaric acid + "N6,N6,N6-Trimethyl-L-lysine" => CO2 + Succinic acid + "3-Hydroxy-N6,N6,N6-trimethyl-L-lysine" in the cytosol. Trimethyllysine Dioxygenase (EC 1.14.11.8), encoded by TMLHE.
- Hydrogen Ion + "3-Hydroxy-N6,N6,N6-trimethyl-L-lysine" => Glycine + 4-Trimethylammoniobutanal in the cytosol. Glycine Hydroxymethyltransferase (EC 4.1.2.-), encoded by SHMT1 or SHMT1.
- H2O + NAD + 4-Trimethylammoniobutanal => 2 Hydrogen Ion + NADH + 4-Trimethylammoniobutanoic acid in the cytosol. 4-Trimethylaminobutyraldehyde Dehydrogenase (EC 1.2.1.47), encoded by ALDH9A1.
- Oxygen + Oxoglutaric acid + 4-Trimethylammoniobutanoic acid => CO2 + L-Carnitine + Succinic acid in the cytosol. "4-Trimethylammoniobutanoate, 2-Oxoglutarate:Oxygen Oxidoreductase (3-Hydroxylating)" (EC 1.14.11.1), encoded by BBOX1.
- Oxygen + Oxoglutaric acid + "N6,N6,N6-Trimethyl-L-lysine" => CO2 + Succinic acid + "3-Hydroxy-N6,N6,N6-trimethyl-L-lysine" in the cytosol. Trimethyllysine Dioxygenase (EC 1.14.11.8), encoded by TMLHE.
- Hydrogen Ion + "3-Hydroxy-N6,N6,N6-trimethyl-L-lysine" => Glycine + 4-Trimethylammoniobutanal in the cytosol. Glycine Hydroxymethyltransferase (EC 4.1.2.-), encoded by SHMT1 or SHMT1.
- H2O + NAD + 4-Trimethylammoniobutanal => 2 Hydrogen Ion + NADH + 4-Trimethylammoniobutanoic acid in the cytosol. 4-Trimethylaminobutyraldehyde Dehydrogenase (EC 1.2.1.47), encoded by ALDH9A1.
- Oxygen + Oxoglutaric acid + "N6,N6,N6-Trimethyl-L-lysine" => CO2 + Succinic acid + "3-Hydroxy-N6,N6,N6-trimethyl-L-lysine" in the cytosol. Trimethyllysine Dioxygenase (EC 1.14.11.8), encoded by TMLHE.
- Hydrogen Ion + "3-Hydroxy-N6,N6,N6-trimethyl-L-lysine" => Glycine + 4-Trimethylammoniobutanal in the cytosol. Glycine Hydroxymethyltransferase (EC 4.1.2.-), encoded by SHMT1 or SHMT1.
- H2O + NAD + 4-Trimethylammoniobutanal => 2 Hydrogen Ion + NADH + 4-Trimethylammoniobutanoic acid in the cytosol. 4-Trimethylaminobutyraldehyde Dehydrogenase (EC 1.2.1.47), encoded by ALDH9A1.
- Oxygen + H2O + L-Lysine => Hydrogen peroxide + Ammonia + 2-Keto-6-aminocaproate in the compartment x. "Transport of L-Lysine Oxidase, Peroxisomal" (EC 1.4.3.14), no gene assigned.

Subsystem: Lysine metabolism